phytosterol biosynthesis (plants) in Brevundimonas naejangsanensis
Subsystem of Brevundimonas-naejangsanensis (paromita98/RECONSTRUCTION-OF-GENOME-SCALE-METABOLIC-MODEL), a genome-scale metabolic model of Brevundimonas naejangsanensis. It holds 3 reactions and 2 genes.

reaction | equation | compartment | EC | gene rule | PMID
rxn03063_c0: S-Adenosyl-L-methionine:zymosterol C-methyltransferase | S-Adenosyl-L-methionine + Zymosterol => H+ + S-Adenosyl-homocysteine + Fecosterol | cytosol | 2.1.1.41 | NZ_CP032707_1_1835987_1837147 | -
rxn04028_c0: S-adenosyl-L-methionine:24-methylenelophenol C-methyltransferase | S-Adenosyl-L-methionine + 24-Methylene lophenol => H+ + S-Adenosyl-homocysteine + 24-Ethylidene lophenol | cytosol | 2.1.1.143 | NZ_CP032707_1_1451712_1452833 or NZ_CP032707_1_1835987_1837147 | -
rxn07312_c0: rxn07312 | S-Adenosyl-L-methionine + Cycloartenol => H+ + S-Adenosyl-homocysteine + 24-Methylenecycloartanol | cytosol | 2.1.1.41 | NZ_CP032707_1_1835987_1837147 | -

Genes: NZ_CP032707_1_1835987_1837147, NZ_CP032707_1_1451712_1452833